Drug metabolism in Escherichia coli 2850750
Subsystem of AGORA2 Escherichia coli 2850750, a genome-scale metabolic model of Escherichia coli 2850750, version 2.01. It holds 185 reactions and 4 genes.

1. 1-hydroxy S-ibuprofen beta-glucuronidase
   1-hydroxy S-ibuprofen-glucuronide + Water → 1-hydroxy S-ibuprofen + D-glucuronate + proton  (cytosol)
   Genes: 1116019.3.2090_56.peg

2. 1-OH-midazolam-glucuronide beta-glucuronidase
   1-OH-midazolam-glucuronide + Water → 1-OH-midazolam + D-glucuronate  (cytosol)
   Genes: 1116019.3.2090_56.peg

3. 2-hydroxy-atorvastatin-acyl-glucuronide beta-glucuronidase
   2-hydroxy-atorvastatin-acyl-glucuronide + Water → 2-hydroxy-atorvastatin-acid / ortho-hydroxy-atorvastatin acid + D-glucuronate + proton  (cytosol)
   Genes: 1116019.3.2090_56.peg

4. 2-hydroxy-atorvastatin-lactone-glucuronide beta-glucuronidase
   2-hydroxy-atorvastatin-lactone-glucuronide + Water → 2-hydroxy-atorvastatin-lactone / ortho-hydroxy-atorvastatin lactone + D-glucuronate  (cytosol)
   Genes: 1116019.3.2090_56.peg

5. 2-hydroxy-S-ibuprofen beta-glucuronidase
   2-hydroxy S-ibuprofen-glucuronide + Water → 2-hydroxy-S-ibuprofen + D-glucuronate + proton  (cytosol)
   Genes: 1116019.3.2090_56.peg

6. 2-Hydroxy Carbamazepine Glucuronide beta-glucuronidase
   2-Hydroxy Carbamazepine Glucuronide + Water → 2-Hydroxycarbamazepine + D-glucuronate  (cytosol)
   Genes: 1116019.3.2090_56.peg

7. 2-Hydroxymetronidazole Glucuronide beta-glucuronidase
   2-Hydroxymetronidazole Glucuronide + Water → 2-Hydroxymetronidazole + D-glucuronate  (cytosol)
   Genes: 1116019.3.2090_56.peg

8. 3-hydroxy S-ibuprofen beta-glucuronidase
   3-hydroxy S-ibuprofen-glucuronide + Water → 3-hydroxy S-ibuprofen + D-glucuronate + proton  (cytosol)
   Genes: 1116019.3.2090_56.peg

9. 3-Hydroxy Carbamazepine Glucuronide beta-glucuronidase
   3-Hydroxy Carbamazepine Glucuronide + Water → 3-Hydroxycarbamazepine + D-glucuronate  (cytosol)
   Genes: 1116019.3.2090_56.peg

10. 3-Hydroxydesloratadine Glucuronide beta-glucuronidase
   3-Hydroxydesloratadine Glucuronide + Water → 3-Hydroxydesloratadine + D-glucuronate  (cytosol)
   Genes: 1116019.3.2090_56.peg

11. 3-Hydroxy N-Desethylamiodarone Glucuronide (3-Hydroxy_MDEA_Glc) (M15) beta-glucuronidase
   3-Hydroxy N-Desethylamiodarone Glucuronide (3-Hydroxy_MDEA_Glc) (M15) + Water → 3-Hydroxy N-Desethylamiodarone (3-Hydroxy_MDEA) (M8) + D-glucuronate  (cytosol)
   Genes: 1116019.3.2090_56.peg

12. 3-Hydroxymorphinan O-Glucuronide beta-glucuronidase
   3-Hydroxymorphinan O-Glucuronide + Water → 3-Hydroxymorphinan + D-glucuronate  (cytosol)
   Genes: 1116019.3.2090_56.peg

13. 4-Dehydroxytempol 1-O-Glucuronide beta-glucuronidase
   4-Dehydroxytempol 1-O-Glucuronide + Water → 4-Dehydroxytempol + D-glucuronate + proton  (cytosol)
   Genes: 1116019.3.2090_56.peg

14. 4-OH-midazolam-glucuronide beta-glucuronidase
   4-OH-midazolam-glucuronide + Water → 4-OH-midazolam + D-glucuronate  (cytosol)
   Genes: 1116019.3.2090_56.peg

15. 4-Hydroxydiclofenac Glucuronide beta-glucuronidase
   4-Hydroxydiclofenac Glucuronide + Water → 4-Hydroxydiclofenac + D-glucuronate + proton  (cytosol)
   Genes: 1116019.3.2090_56.peg

16. 4-Hydroxybenzyl Ketoprofen Glucuronide beta-glucuronidase
   4-Hydroxybenzyl Ketoprofen Glucuronide + Water → 4-Hydroxybenzyl Ketoprofen + D-glucuronate + proton  (cytosol)
   Genes: 1116019.3.2090_56.peg

17. 4-Hydroxy Levamisole Glucuronide beta-glucuronidase
   4-Hydroxy Levamisole Glucuronide + Water → 4-Hydroxy Levamisole (M1) + D-glucuronate  (cytosol)
   Genes: 1116019.3.2090_56.peg

18. 4-Hydroxymethamphetamine Glucuronide beta-glucuronidase
   4-Hydroxymethamphetamine Glucuronide + Water → 4-Hydroxymethamphetamine + D-glucuronate + proton  (cytosol)
   Genes: 1116019.3.2090_56.peg

19. 4-Hydroxypropranolol Glucuronide beta-glucuronidase
   4-Hydroxypropranolol Glucuronide + Water → 4-Hydroxypropanolol + D-glucuronate  (cytosol)
   Genes: 1116019.3.2090_56.peg

20. 4-Hydroxy Triazolam Glucuronide beta-glucuronidase
   4-Hydroxy Triazolam Glucuronide + Water → 4-Hydroxytriazolam + D-glucuronate  (cytosol)
   Genes: 1116019.3.2090_56.peg

21. 4-Hydroxyvoriconazole Glucuronide beta-glucuronidase
   4-Hydroxyvoriconazole Glucuronide + Water → 4-Hydroxyvoriconazole + D-glucuronate + proton  (cytosol)
   Genes: 1116019.3.2090_56.peg

22. Dihydrouracil Dehydrogenase (NADP) (5,6-dihydro-fluorouracil)
   5,6-Dihydro-5-fluorouracil + Nicotinamide adenine dinucleotide phosphate ⇌ 5-Fluorouracil + proton + Nicotinamide adenine dinucleotide phosphate - reduced  (cytosol)
   Genes: 1116019.3.2546_36.peg

23. 5-hydroxy-fluvastatin-glucuronide beta-glucuronidase
   5-hydroxy-fluvastatin-glucuronide + Water → 5-hydroxy-fluvastatin + D-glucuronate  (cytosol)
   Genes: 1116019.3.2090_56.peg

24. 5-Hydroxy-Sulfapyridine-O-Glucuronide beta-glucuronidase
   5-Hydroxy-Sulfapyridine-O-Glucuronide + Water → 5-Hydroxy-Sulfapyridine + D-glucuronate + proton  (cytosol)
   Genes: 1116019.3.2090_56.peg

25. 6-beta-OH-gliclazide-glucuronide beta-glucuronidase
   6-beta-OH-gliclazide-glucuronide + Water → 6-beta-OH-gliclazide + D-glucuronate  (cytosol)
   Genes: 1116019.3.2090_56.peg

26. 6-hydroxy-fluvastatin-glucuronide beta-glucuronidase
   6-hydroxy-fluvastatin-glucuronide + Water → 6-hydroxy-fluvastatin + D-glucuronate  (cytosol)
   Genes: 1116019.3.2090_56.peg

27. 7-beta-OH-gliclazide beta-glucuronidase
   7-beta-OH-gliclazide-glucuronide + Water → 7-beta-OH-gliclazide + D-glucuronate  (cytosol)
   Genes: 1116019.3.2090_56.peg

28. 7-hydroxy-Efavirenz Glucuronide beta-glucuronidase
   7-hydroxy-Efavirenz Glucuronide + Water → 7-hydroxy-Efavirenz + D-glucuronate + proton  (cytosol)
   Genes: 1116019.3.2090_56.peg

29. 8 14-Dihydroxyefavirenz Glucuronide beta-glucuronidase
   8,14-Dihydroxyefavirenz Glucuronide + Water → 8,14-Dihydroxyefavirenz + D-glucuronate + proton  (cytosol)
   Genes: 1116019.3.2090_56.peg

30. 8-hydroxy-Efavirenz Glucuronide beta-glucuronidase
   8-hydroxy-Efavirenz Glucuronide + Water → 8-hydroxy-Efavirenz + D-glucuronate + proton  (cytosol)
   Genes: 1116019.3.2090_56.peg

31. 5-aminosalicylic acid acetylation
   5-Aminosalicylic Acid (Mesalamine) + Acetyl-CoA → N-Acetyl-5-Aminosalicylic Acid + Coenzyme A  (cytosol)
   Genes: 1116019.3.723_48.peg

32. Acetaminophen glucuronide beta-glucuronidase
   Acetaminophen glucuronide + Water → acetaminophen/ paracetamol + D-glucuronate  (cytosol)
   Genes: 1116019.3.2090_56.peg

33. Acetaminophen Glucuronide beta-glucuronidase
   Acetaminophen Glucuronide + Water → acetaminophen/ paracetamol + D-glucuronate  (cytosol)
   Genes: 1116019.3.2090_56.peg

34. Acetyl 4-Aminobenzoylglycine Glucuronide beta-glucuronidase
   Acetyl 4-Aminobenzoylglycine Glucuronide + Water → Acetyl 4-Aminobenzoylglycine + D-glucuronate  (cytosol)
   Genes: 1116019.3.2090_56.peg

35. Glycerone Phosphate Phosphohydrolase (Fostamatinib), periplasmatic
   O2 [periplasm] + R788 (Fostamatinib) [periplasm] → Carbon dioxide [periplasm] + proton [cytosol] + hydrogenphosphate [cytosol] + R406 [periplasm]

36. 4-Hydroxyalprazolam Glucuronide beta-glucuronidase
   4-Hydroxyalprazolam Glucuronide + Water → 4-Hydroxyalprazolam + D-glucuronate  (cytosol)
   Genes: 1116019.3.2090_56.peg

37. Alpha-Hydroxyalprazolam Glucuronide beta-glucuronidase
   Alpha-Hydroxyalprazolam Glucuronide + Water → Alpha-Hydroxyalprazolam + D-glucuronate  (cytosol)
   Genes: 1116019.3.2090_56.peg

38. Desmethylalfentanil Glucuronide (AM14 Glucuronide) beta-glucuronidase
   Desmethylalfentanil Glucuronide (AM14 Glucuronide) + Water → Desmethylalfentanil (AM14) + D-glucuronate + proton  (cytosol)
   Genes: 1116019.3.2090_56.peg

39. AM1c-glucuronide (cyclosporine) beta-glucuronidase
   AM1c-glucuronide (cyclosporine) + Water → AM1c (cyclosporine) + D-glucuronate  (cytosol)
   Genes: 1116019.3.2090_56.peg

40. N-(4-Hydroxyphenyl)Propanamide Glucuronide (AM5 Glucuronide) beta-glucuronidase
   N-(4-Hydroxyphenyl)Propanamide Glucuronide (AM5 Glucuronide) + Water → N-(4-Hydroxyphenyl)Propanamide (AM5) + D-glucuronate + proton  (cytosol)
   Genes: 1116019.3.2090_56.peg

41. Desmethylnoralfentanil Glucuronide (AM6 Glucuronide) beta-glucuronidase
   Desmethylnoralfentanil Glucuronide (AM6 Glucuronide) + Water → Desmethylnoralfentanil (AM6) + D-glucuronate + proton  (cytosol)
   Genes: 1116019.3.2090_56.peg

42. Carboxylamiodarone Glucuronide (M19) beta-glucuronidase
   Carboxylamiodarone Glucuronide (M19) + Water → Carboxylamiodarone (M12) + D-glucuronate + proton  (cytosol)
   Genes: 1116019.3.2090_56.peg

43. Amiodarone Glucuronide (M16) beta-glucuronidase
   Amiodarone Glucuronide (M16) + Water → Amiodarone + D-glucuronate + proton  (cytosol)
   Genes: 1116019.3.2090_56.peg

44. Amantadine M6 Glucuronide beta-glucuronidase
   Amantadine M6 Glucuronide + Water → Oxidation Product Of M3 M6 + D-glucuronate  (cytosol)
   Genes: 1116019.3.2090_56.peg

45. 4-Aminobenzoylglycine Glucuronide beta-glucuronidase
   4-Aminobenzoylglycine Glucuronide + Water → 4-Aminobenzoylglycine + D-glucuronate  (cytosol)
   Genes: 1116019.3.2090_56.peg

46. atorvastatin-acyl-glucuronide / G2 beta-glucuronidase
   atorvastatin-acyl-glucuronide / G2 → atorvastatin-lactone + D-glucuronate  (cytosol)
   Genes: 1116019.3.2090_56.peg

47. atorvastatin-ether-glucuronide -G1 beta-glucuronidase
   atorvastatin-ether-glucuronide -G1 + 2 Water → atorvastatin-acid + 2 D-glucuronate  (cytosol)
   Genes: 1116019.3.2090_56.peg

48. atorvastatin-lactone-ether-glucuronide / G3 beta-glucuronidase
   atorvastatin-lactone-ether-glucuronide / G3 + Water → atorvastatin-lactone + D-glucuronate  (cytosol)
   Genes: 1116019.3.2090_56.peg

49. Bis-(P-Hydroxy-Phenyl)-Pyridyl-2-Methane Glucuronide beta-glucuronidase
   Bis-(P-Hydroxy-Phenyl)-Pyridyl-2-Methane Glucuronide + Water → (Bis-(P-Hydroxyphenyl)-Pyridyl-2-Methane + D-glucuronate + proton  (cytosol)
   Genes: 1116019.3.2090_56.peg

50. BILR M10 beta-glucuronidase
   BILR M10 + Water → BILR 355 + D-glucuronate + proton  (cytosol)
   Genes: 1116019.3.2090_56.peg

51. BILR M12 beta-glucuronidase
   BILR M12 + Water → BILR M7 + D-glucuronate + proton  (cytosol)
   Genes: 1116019.3.2090_56.peg

52. BILR M15 beta-glucuronidase
   BILR M15 + Water → BILR M14 + D-glucuronate + proton  (cytosol)
   Genes: 1116019.3.2090_56.peg

53. BILR M16 beta-glucuronidase
   BILR M16 + Water → BILR 355 + D-glucuronate + proton  (cytosol)
   Genes: 1116019.3.2090_56.peg

54. Bosentan Glucuronide beta-glucuronidase
   Bosentan Glucuronide + Water → Bosentan + D-glucuronate + proton  (cytosol)
   Genes: 1116019.3.2090_56.peg

55. Benzoic Acid Glucuronide beta-glucuronidase
   Benzoic Acid Glucuronide + Water → benzoate + D-glucuronate + proton  (cytosol)
   Genes: 1116019.3.2090_56.peg

56. Chloramphenicol Microbiota nitroreduction, periplasmatic
   Chloramphenicol [periplasm] + proton [cytosol] + Nicotinamide adenine dinucleotide phosphate - reduced [cytosol] ⇌ Water [cytosol] + Nicotinamide adenine dinucleotide phosphate [cytosol] + Nitrosochloramphenicol [periplasm]

57. S-carboxy ibuprofen beta-glucuronidase
   S-carboxy ibuprofen glucuronide + Water → S-carboxy ibuprofen + D-glucuronate + proton  (cytosol)
   Genes: 1116019.3.2090_56.peg

58. Carbamazepine Glucuronide beta-glucuronidase
   Carbamazepine Glucuronide + Water → Carbamazepine + D-glucuronate  (cytosol)
   Genes: 1116019.3.2090_56.peg

59. Cytochrome Cbb3 oxidase (Ubiquinol), periplasmatic
   4 proton [cytosol] + 0.5 O2 [cytosol] + Ubiquinol-8 [cytosol] → Water [cytosol] + 4 proton [periplasm] + Ubiquinone-8 [cytosol]

60. CD6168 Glucuronide beta-glucuronidase
   CD6168 Glucuronide + Water → CD6168 + D-glucuronate + 2 proton  (cytosol)
   Genes: 1116019.3.2090_56.peg

61. Chloramphenicol 3-Glucuronide beta-glucuronidase
   Chloramphenicol 3-Glucuronide + Water → Chloramphenicol + D-glucuronate  (cytosol)
   Genes: 1116019.3.2090_56.peg

62. Carboxycelecoxib Glucuronide beta-glucuronidase
   Carboxycelecoxib Glucuronide + Water → Carboxycelecoxib + D-glucuronate + proton  (cytosol)
   Genes: 1116019.3.2090_56.peg

63. Celecoxib Glucuronide beta-glucuronidase
   Celecoxib Glucuronide + Water → Celecoxib + D-glucuronate  (cytosol)
   Genes: 1116019.3.2090_56.peg

64. Clopidogrel Acyl-Beta-D-Glucuronide beta-glucuronidase
   Clopidogrel Acyl-Beta-D-Glucuronide + Water → Clopidogrel Carboxylic Acid + D-glucuronate  (cytosol)
   Genes: 1116019.3.2090_56.peg

65. cerivastatin-M1-glucuronide beta-glucuronidase
   cerivastatin-M1-glucuronide + Water → cerivastatin-M1 + D-glucuronate  (cytosol)
   Genes: 1116019.3.2090_56.peg

66. cerivastatin-M23-glucuronide beta-glucuronidase
   cerivastatin-M23-glucuronide + Water → cerivastatin-M23 + D-glucuronate  (cytosol)
   Genes: 1116019.3.2090_56.peg

67. Clonazepam Microbiota nitroreduction, periplasmatic
   Clonazepam [periplasm] + 3 proton [cytosol] + 3 Nicotinamide adenine dinucleotide phosphate - reduced [cytosol] ⇌ 7-Aminoclonazepam [periplasm] + 2 Water [cytosol] + 3 Nicotinamide adenine dinucleotide phosphate [cytosol]

68. Deaminated Amiodarone Glucuronide (M14) beta-glucuronidase
   Deaminated Amiodarone Glucuronide (M14) + Water → Deaminated Amiodarone (M5) + D-glucuronate  (cytosol)
   Genes: 1116019.3.2090_56.peg

69. Diclofenac Acyl Glucuronide beta-glucuronidase
   Diclofenac Acyl Glucuronide + Water → Diclofenac + D-glucuronate + proton  (cytosol)
   Genes: 1116019.3.2090_56.peg

70. Di-N-Desethylamiodarone Glucuronide Conjugate (DDEA_Glc) beta-glucuronidase
   Di-N-Desethylamiodarone Glucuronide Conjugate (DDEA_Glc) + Water → Di-N-Desethylamiodarone (DDEA) + D-glucuronate  (cytosol)
   Genes: 1116019.3.2090_56.peg

71. Desmethylastemozole Glucuronide beta-glucuronidase
   Desmethylastemozole Glucuronide + Water → Desmethylastemizole + D-glucuronate  (cytosol)
   Genes: 1116019.3.2090_56.peg

72. Digoxin 16-Glucuronide beta-glucuronidase
   Digoxin 16-Glucuronide + Water → Digoxin + D-glucuronate + proton  (cytosol)
   Genes: 1116019.3.2090_56.peg

73. Deleobuvir Glucuronide beta-glucuronidase
   Deleobuvir Glucuronide + Water → Deleobuvir + D-glucuronate + 2 proton  (cytosol)
   Genes: 1116019.3.2090_56.peg

74. Donepezil Metabolite M11 beta-glucuronidase
   Donepezil Metabolite M11 + Water → 6-O-Desmethyldonepezil + D-glucuronate  (cytosol)
   Genes: 1116019.3.2090_56.peg

75. Donepezil Metabolite M12 beta-glucuronidase
   Donepezil Metabolite M12 + Water → 5-O-Desmethyl Donepezil + D-glucuronate  (cytosol)
   Genes: 1116019.3.2090_56.peg

76. Donepezil Metabolite M13 beta-glucuronidase
   Donepezil Metabolite M13 + Water → Donepezil Metabolite M9 + D-glucuronate  (cytosol)
   Genes: 1116019.3.2090_56.peg

77. Donepezil Metabolite M14 beta-glucuronidase
   Donepezil Metabolite M14 + Water → Donepezil Metabolite M9 + D-glucuronate  (cytosol)
   Genes: 1116019.3.2090_56.peg

78. Etravarine Dihydroxylated Glucuronide beta-glucuronidase
   Etravarine Dihydroxylated Glucuronide + Water → Etravarine Dihydroxylated (M4, M5, M6) + D-glucuronate + proton  (cytosol)
   Genes: 1116019.3.2090_56.peg

79. Dihydroxyvoriconazole Glucuronide beta-glucuronidase
   Dihydroxyvoriconazole Glucuronide + Water → Dihydroxyvoriconazole + D-glucuronate + proton  (cytosol)
   Genes: 1116019.3.2090_56.peg

80. Dextrorphan O-Glucuronide beta-glucuronidase
   Dextrorphan O-Glucuronide + Water → Dextrorphan + D-glucuronate + proton  (cytosol)
   Genes: 1116019.3.2090_56.peg

81. Efavirenz Glucuronide beta-glucuronidase
   Efavirenz Glucuronide + Water → Efavirenz + D-glucuronate + proton  (cytosol)
   Genes: 1116019.3.2090_56.peg

82. Eltrombopag Glucuronide (M2) beta-glucuronidase
   Eltrombopag Glucuronide (M2) + Water → Eltrombopag + D-glucuronate + proton  (cytosol)
   Genes: 1116019.3.2090_56.peg

83. Eltrombopag M4 (Glucuronide Conjugate) beta-glucuronidase
   Eltrombopag M4 (Glucuronide Conjugate) + Water → D-glucuronate + proton + Sb_Y (Intermediate Of M4)  (cytosol)
   Genes: 1116019.3.2090_56.peg

84. Estradiol-17-glucuronide beta-glucuronidase
   17beta-estradiol 3-glucosiduronic acid + Water → Estradiol c + D-glucuronate + proton  (cytosol)
   Genes: 1116019.3.2090_56.peg

85. Estriol-16-glucuronide beta-glucuronidase
   16-Glucuronide-estriol + Water → Estriol c + D-glucuronate + proton  (cytosol)
   Genes: 1116019.3.2090_56.peg

86. Estrone-3-glucuronide beta-glucuronidase
   estrone 3-glucosiduronic acid + Water → Estrone cytosol + D-glucuronate + proton  (cytosol)
   Genes: 1116019.3.2090_56.peg

87. Ezetimibe Glucuronide beta-glucuronidase
   Ezetimibe Glucuronide + Water → Ezetimibe + D-glucuronate  (cytosol)
   Genes: 1116019.3.2090_56.peg

88. Cytosine Deaminase (5-Fluorocytosine)
   5-Fluorocytosine + Water + proton → 5-Fluorouracil + Ammonium  (cytosol)
   Genes: 1116019.3.544.peg

89. Cytosine Deaminase (5-Fluorocytosine), periplasmatic
   5-Fluorocytosine + Water + proton → 5-Fluorouracil + Ammonium  (periplasm)

90. fluvstatin-glucuronide beta-glucuronidase
   fluvstatin-glucuronide + Water → fluvastatin + D-glucuronate  (cytosol)
   Genes: 1116019.3.2090_56.peg

91. des-isopropyl-dihydro-fluvastatin-tetranor-glucuronide beta-glucuronidase
   des-isopropyl-dihydro-fluvastatin-tetranor-glucuronide + Water → des-isopropyl-dihydro-fluvastatin-tetranor + D-glucuronate  (cytosol)
   Genes: 1116019.3.2090_56.peg

92. Galantamine Glucuronide beta-glucuronidase
   Galantamine Glucuronide + Water → D-glucuronate + Galantamine  (cytosol)
   Genes: 1116019.3.2090_56.peg

93. Gemfibrozil 1-O-Beta-Glucuronide beta-glucuronidase
   Gemfibrozil 1-O-Beta-Glucuronide + Water → D-glucuronate + Gemfibrozil + proton  (cytosol)
   Genes: 1116019.3.2090_56.peg

94. M3 Glucuronide beta-glucuronidase
   M3 Glucuronide + Water → D-glucuronate + Gemfibrozil M3 (Benzoic Acid Metabolite) + proton  (cytosol)
   Genes: 1116019.3.2090_56.peg

95. M2 Glucuronide beta-glucuronidase
   M2 Glucuronide + Water → D-glucuronate + Gemfibrozil M2 (Benzyl Alcohol Metabolite) + proton  (cytosol)
   Genes: 1116019.3.2090_56.peg

96. M1 Glucuronide beta-glucuronidase
   M1 Glucuronide + Water → D-glucuronate + Gemfibrozil M1 (4-Ring Hydroxylated Metabolite) + proton  (cytosol)
   Genes: 1116019.3.2090_56.peg

97. glucuronide-thiomethyl-acetaminophen conjugate beta-glucuronidase
   glucuronide-thiomethyl-acetaminophen conjugate + Water → D-glucuronate + thiomethyl-conjugate-acetaminophen  (cytosol)
   Genes: 1116019.3.2090_56.peg

98. H+/K+ Gastric/Non-Gastric P-ATPase And ABC ATPase, periplasmatic, EC 3.6.3.10, 3.6.3.12
   ATP [cytosol] + Water [cytosol] + potassium [periplasm] → ADP [cytosol] + proton [periplasm] + potassium [cytosol] + hydrogenphosphate [cytosol]

99. Hesperetin 3 7-Diglucuronide beta-glucuronidase
   Water + Hesperetin 3,7-Diglucuronide → D-glucuronate + Hesperetin 7-O-Glucuronide (Aglycone Of Hesperidin)  (cytosol)
   Genes: 1116019.3.2090_56.peg

100. Hesperetin 7-O-Glucuronide (Aglycone Of Hesperidin) beta-glucuronidase
   Water + Hesperetin 7-O-Glucuronide (Aglycone Of Hesperidin) → D-glucuronate + Hesperetin  (cytosol)
   Genes: 1116019.3.2090_56.peg

101. Hesperetin 3 7-Diglucuronide beta-glucuronidase
   Water + Hesperetin 3,7-Diglucuronide → D-glucuronate + Hesperetin 3-O-Glucuronide (Aglycone Of Hesperidin)  (cytosol)
   Genes: 1116019.3.2090_56.peg

102. Hesperetin 3-O-Glucuronide (Aglycone Of Hesperidin) beta-glucuronidase
   Water + Hesperetin 3-O-Glucuronide (Aglycone Of Hesperidin) → D-glucuronate + Hesperetin  (cytosol)
   Genes: 1116019.3.2090_56.peg

103. Hesperetin 3-O-Glucuronide 7-Sulfate beta-glucuronidase
   Water + Hesperetin 3-O-Glucuronide 7-Sulfate → D-glucuronate + proton + Hesperetin 7-O-Sulfate  (cytosol)
   Genes: 1116019.3.2090_56.peg

104. Hesperetin 7-O-Glucuronide 3-Sulfate beta-glucuronidase
   Water + Hesperetin 7-O-Glucuronide 3-Sulfate → D-glucuronate + proton + Hesperetin 3-O-Sulfate  (cytosol)
   Genes: 1116019.3.2090_56.peg

105. ibuprofen acyl glucuronide beta-glucuronidase
   Water + ibuprofen acyl glucuronide → D-glucuronate + proton + ibuprofen-S  (cytosol)
   Genes: 1116019.3.2090_56.peg

106. Indomethacin Glucuronide beta-glucuronidase
   Water + Indomethacin Glucuronide → D-glucuronate + proton + Indomethacin  (cytosol)
   Genes: 1116019.3.2090_56.peg

107. Indanyl Glucuronide M1 beta-glucuronidase
   Water + Indanyl Glucuronide M1 → D-glucuronate + proton + Indinavir  (cytosol)
   Genes: 1116019.3.2090_56.peg

108. 5-aminosalicylic acid acetylation
   Acetyl-CoA + Isoniazid ⇌ N-Acetylisoniazid + Coenzyme A  (cytosol)
   Genes: 1116019.3.723_48.peg

109. Isosorbide 5-Mononitrate 2-Beta-D-Glucuronide beta-glucuronidase
   Water + Isosorbide 5-Mononitrate 2-Beta-D-Glucuronide → D-glucuronate + Isosorbide 5-Mononitrate  (cytosol)
   Genes: 1116019.3.2090_56.peg

110. Ketoprofen Glucuronide beta-glucuronidase
   Water + Ketoprofen Glucuronide → D-glucuronate + proton + Ketoprofen (2-(3-Benzoylphenyl)Propionic Acid)  (cytosol)
   Genes: 1116019.3.2090_56.peg

111. Losartan-N1-glucuronide beta-glucuronidase
   Water + Losartan-N1-glucuronide → D-glucuronate + proton + Losartan  (cytosol)
   Genes: 1116019.3.2090_56.peg

112. Losartan-M4 (glucuronide derivative) beta-glucuronidase
   Water + Losartan-M4 (glucuronide derivative) → D-glucuronate + proton + Losartan-E3174/ losartan-M6  (cytosol)
   Genes: 1116019.3.2090_56.peg

113. Losartan-N2-glucuronide / Losartan-M7 beta-glucuronidase
   Water + Losartan-N2-glucuronide / Losartan-M7 → D-glucuronate + proton + Losartan  (cytosol)
   Genes: 1116019.3.2090_56.peg

114. Midazolam-glucuronide beta-glucuronidase
   Water + Midazolam-Glucuronide → D-glucuronate + proton + Midazolam  (cytosol)
   Genes: 1116019.3.2090_56.peg

115. Midazolam Glucuronide beta-glucuronidase
   Water + Midazolam Glucuronide → D-glucuronate + Midazolam  (cytosol)
   Genes: 1116019.3.2090_56.peg

116. Misonidazole Glucuronide beta-glucuronidase
   Water + Misonidazole Glucuronide → D-glucuronate + Misonidazole  (cytosol)
   Genes: 1116019.3.2090_56.peg

117. Morphine 3-Glucuronide beta-glucuronidase
   Water + Morphine 3-Glucuronide → D-glucuronate + proton + Morphine  (cytosol)
   Genes: 1116019.3.2090_56.peg

118. Morphine 6-Glucuronide beta-glucuronidase
   Water + Morphine 6-Glucuronide → D-glucuronate + proton + Morphine  (cytosol)
   Genes: 1116019.3.2090_56.peg

119. Metronidazole Beta-D-Glucuronide beta-glucuronidase
   Water + Metronidazole Beta-D-Glucuronide → D-glucuronate + Metronidazole  (cytosol)
   Genes: 1116019.3.2090_56.peg

120. Nisoldipine (M5) Glucuronide beta-glucuronidase
   Water + Nisoldipine (M5) Glucuronide → D-glucuronate + proton + Nisoldipine (M5)  (cytosol)
   Genes: 1116019.3.2090_56.peg

121. Norverapamil Glucuronide beta-glucuronidase
   Water + proton + Norverapamil Glucuronide → D-glucuronate + Norverapamil  (cytosol)
   Genes: 1116019.3.2090_56.peg

122. beta-glucuronidase reaction product export Norverapamil, periplasmatic
   Norverapamil [cytosol] → Norverapamil [periplasm]

123. Nitrazepam Microbiota nitroreduction, periplasmatic
   3 proton [periplasm] + 3 Nicotinamide adenine dinucleotide phosphate - reduced [cytosol] + Nitrazepam, Benzalin, Neozepam [periplasm] ⇌ 7-Amino Nitrozepam [periplasm] + 2 Water [periplasm] + 3 Nicotinamide adenine dinucleotide phosphate [cytosol]

124. N-Hydroxylated Phenacetin Glucuronide beta-glucuronidase
   N-Hydroxylated Phenacetin Glucuronide + Water → N-Hydroxylated Phenacetin + D-glucuronate  (cytosol)
   Genes: 1116019.3.2090_56.peg

125. O-Desmethylepigalantamine Glucuronide beta-glucuronidase
   Water + O-Desmethylepigalantamine Glucuronide → D-glucuronate + O-Desmethylepigalantamine  (cytosol)
   Genes: 1116019.3.2090_56.peg

126. O-Desmethylgalantamine Glucuronide beta-glucuronidase
   Water + O-Desmethylgalantamine Glucuronide → D-glucuronate + O-Desmethylgalantamine  (cytosol)
   Genes: 1116019.3.2090_56.peg

127. Etravarine Monohydroxylated Glucuronide (M7) beta-glucuronidase
   Water + Etravarine Monohydroxylated Glucuronide (M7) → D-glucuronate + proton + Etravarine Monohydroxylated (M1, M2, M3)  (cytosol)
   Genes: 1116019.3.2090_56.peg

128. Phenobarbital O-Glucuronide beta-glucuronidase
   Water + Phenobarbital O-Glucuronide → D-glucuronate + P-Hydroxyphenobarbital  (cytosol)
   Genes: 1116019.3.2090_56.peg

129. 3-(3-Hydroxyphenyl)Propionate Glucuronide beta-glucuronidase
   Water + 3-(3-Hydroxyphenyl)Propionate Glucuronide → D-glucuronate + p-hydroxyphenylpropionic acid  (cytosol)
   Genes: 1116019.3.2090_56.peg

130. Phenacetin Glucuronide beta-glucuronidase
   Water + Phenacetin Glucuronide → N-Hydroxylated Phenacetin + D-glucuronate  (cytosol)
   Genes: 1116019.3.2090_56.peg

131. Probenecid Acyl Beta-D-Glucuronide beta-glucuronidase
   Water + Probenecid Acyl Beta-D-Glucuronide → D-glucuronate + proton + Probenecid  (cytosol)
   Genes: 1116019.3.2090_56.peg

132. Prontosil Glucuronide beta-glucuronidase
   Water + Prontosil Glucuronide → D-glucuronate + Prontosil  (cytosol)
   Genes: 1116019.3.2090_56.peg

133. Propranolol Glucuronide beta-glucuronidase
   Water + Propranolol Glucuronide → D-glucuronate + Propranolol  (cytosol)
   Genes: 1116019.3.2090_56.peg

134. Paroxetine Mii Glucuronide beta-glucuronidase
   Water + Paroxetine Mii Glucuronide → D-glucuronate + proton + Paroxetine Mii  (cytosol)
   Genes: 1116019.3.2090_56.peg

135. Paroxetine Mi Glucuronide beta-glucuronidase
   Water + Paroxetine Mi Glucuronide → D-glucuronate + proton + Paroxetine Mi  (cytosol)
   Genes: 1116019.3.2090_56.peg

136. pitavastatin-glucuronide beta-glucuronidase
   2 Water + pitavastatin-glucuronide → 2 D-glucuronate + 2 proton + pitavastatin  (cytosol)
   Genes: 1116019.3.2090_56.peg

137. pravastatin glucuronide beta-glucuronidase
   Water + pravastatin glucuronide → D-glucuronate + pravastatin  (cytosol)
   Genes: 1116019.3.2090_56.peg

138. Lactam N-Glucuronide Of R406 beta-glucuronidase
   Water + Lactam N-Glucuronide Of R406 → D-glucuronate + proton + R406  (cytosol)
   Genes: 1116019.3.2090_56.peg

139. Glucuronide R529 beta-glucuronidase
   Water + Glucuronide R529 → D-glucuronate + proton + R529  (cytosol)
   Genes: 1116019.3.2090_56.peg

140. Regorafenib-glucuronide beta-glucuronidase
   Water + regorafenib-N-ß-glucuronide → D-glucuronate + proton + Regorafenib  (cytosol)
   Genes: 1116019.3.2090_56.peg

141. Repaglinide Acyl-Beta-D-Glucuronide beta-glucuronidase
   Water + Repaglinide Acyl-Beta-D-Glucuronide → D-glucuronate + proton + Repaglinide  (cytosol)
   Genes: 1116019.3.2090_56.peg

142. SKF 104557 Carbamyl Glucuronide beta-glucuronidase
   Water + SKF 104557 Carbamyl Glucuronide → Carbon dioxide + D-glucuronate + proton + SKF 104557 (N-Despropyl Ropinirole)  (cytosol)
   Genes: 1116019.3.2090_56.peg

143. SKF 96990 Glucuronide beta-glucuronidase
   Water + SKF 96990 Glucuronide → D-glucuronate + SKF 96990  (cytosol)
   Genes: 1116019.3.2090_56.peg

144. SKF 89124 Glucuronide beta-glucuronidase
   Water + SKF 89124 Glucuronide → D-glucuronate + Hydroxy Ropinirole  (cytosol)
   Genes: 1116019.3.2090_56.peg

145. rosuvastatin-glucuronide beta-glucuronidase
   2 Water + rosuvastatin-glucuronide → 2 D-glucuronate + 2 proton + rosuvastatin  (cytosol)
   Genes: 1116019.3.2090_56.peg

146. R-6-Hydroxywarfarin Glucuronate beta-glucuronidase
   R-6-Hydroxywarfarin Glucuronate + Water → R-6-Hydroxywarfarin + D-glucuronate + 2 proton  (cytosol)
   Genes: 1116019.3.2090_56.peg

147. R-7-Hydroxy Warfarin Glucuronate beta-glucuronidase
   R-7-Hydroxy Warfarin Glucuronate + Water → R-7-Hydroxywarfarin + D-glucuronate + 2 proton  (cytosol)
   Genes: 1116019.3.2090_56.peg

148. R-8-Hydroxywarfarin Glucuronate beta-glucuronidase
   R-8-Hydroxywarfarin Glucuronate + Water → R-8-Hydroxywarfarin + D-glucuronate + 2 proton  (cytosol)
   Genes: 1116019.3.2090_56.peg

149. SCH 488128 beta-glucuronidase
   Water + SCH 488128 → Ezetimibe + D-glucuronate  (cytosol)
   Genes: 1116019.3.2090_56.peg

150. SCH 57871 Glucuronide beta-glucuronidase
   Water + SCH 57871 Glucuronide → D-glucuronate + SCH 57871  (cytosol)
   Genes: 1116019.3.2090_56.peg

151. Selenate reductase (2-demethylmenaquinone), periplasmatic
   2-Demethylmenaquinol 8 [cytosol] + selenate [periplasm] → 2-Demethylmenaquinone 8 [cytosol] + Water [periplasm] + selenite [periplasm]

152. Selenate reductase (Menaquinol), periplasmatic
   Menaquinol 8 [cytosol] + selenate [periplasm] → Water [periplasm] + Menaquinone 8 [cytosol] + selenite [periplasm]

153. Nw 1689 Acyl Glucuronide beta-glucuronidase
   Water + Nw 1689 Acyl Glucuronide → D-glucuronate + proton + Nw 1689 (N-Dealkylated Safinamide)  (cytosol)
   Genes: 1116019.3.2090_56.peg

154. Sulfathiazole Glucuronide beta-glucuronidase
   Water + Sulfathiazole Glucuronide → D-glucuronate + Sulfathiazole  (cytosol)
   Genes: 1116019.3.2090_56.peg

155. simvastatin-acyl-glucuronide beta-glucuronidase
   Water + simvastatin-acyl-glucuronide → D-glucuronate + proton + simvastatin dihydroxy acid form  (cytosol)
   Genes: 1116019.3.2090_56.peg

156. 2-Sulfamoylacetylphenol Glucuronide beta-glucuronidase
   Water + 2-Sulfamoylacetylphenol Glucuronide → D-glucuronate + proton + 2-Sulfamoylacetylphenol  (cytosol)
   Genes: 1116019.3.2090_56.peg

157. SN38 glucuronide beta-glucuronidase
   Water + SN38 glucuronide → D-glucuronate + proton + SN-38  (cytosol)
   Genes: 1116019.3.2090_56.peg

158. Sulfinpyrazone Glucuronide beta-glucuronidase
   Water + Sulfinpyrazone Glucuronide → D-glucuronate + Sulfinpyrazone  (cytosol)
   Genes: 1116019.3.2090_56.peg

159. Sulfinpyrazone Sulfone Glucuronide beta-glucuronidase
   Water + Sulfinpyrazone Sulfone Glucuronide → D-glucuronate + Sulfinpyrazone Sulfone  (cytosol)
   Genes: 1116019.3.2090_56.peg

160. Sitagliptin M3 (Ether Glucuronide Conjugate Of A Hydroxylated Derivative) beta-glucuronidase
   Water + Sitagliptin M3 (Ether Glucuronide Conjugate Of A Hydroxylated Derivative) → D-glucuronate + Sitagliptin  (cytosol)
   Genes: 1116019.3.2090_56.peg

161. Sitagliptin M4 (N-Carbomyl Glucuronide Conjugate) beta-glucuronidase
   Water + proton + Sitagliptin M4 (N-Carbomyl Glucuronide Conjugate) → Carbon dioxide + D-glucuronate + Sitagliptin  (cytosol)
   Genes: 1116019.3.2090_56.peg

162. S-4-Hydroxywarfarin Glucuronate beta-glucuronidase
   S-4-Hydroxywarfarin Glucuronate + Water → S-4-Hydroxywarfarin + D-glucuronate + 2 proton  (cytosol)
   Genes: 1116019.3.2090_56.peg

163. S-6-Hydroxywarfarin Glucuronate beta-glucuronidase
   S-6-Hydroxywarfarin Glucuronate + Water → S-6-Hydroxywarfarin + D-glucuronate + 2 proton  (cytosol)
   Genes: 1116019.3.2090_56.peg

164. N-(2-Methyl-3-Chlorophenyl)-Anthranilic Acid beta-glucuronidase
   Water + N-(2-Methyl-3-Chlorophenyl)-Anthranilic Acid → D-glucuronate + proton + Tolfenamic Acid  (cytosol)
   Genes: 1116019.3.2090_56.peg

165. Troglitazone Glucuronide beta-glucuronidase
   Water + Troglitazone Glucuronide → D-glucuronate + Troglitazone  (cytosol)
   Genes: 1116019.3.2090_56.peg

166. NAD(P) transhydrogenase, periplasmatic, EC 1.6.1.1
   2 proton [periplasm] + Nicotinamide adenine dinucleotide - reduced [cytosol] + Nicotinamide adenine dinucleotide phosphate [cytosol] → 2 proton [cytosol] + Nicotinamide adenine dinucleotide [cytosol] + Nicotinamide adenine dinucleotide phosphate - reduced [cytosol]

167. N-(2-Hydroxymethyl-3-Chlorophenyl)-Anthranilic Acid beta-glucuronidase
   Water + N-(2-Hydroxymethyl-3-Chlorophenyl)-Anthranilic Acid → D-glucuronate + proton + Tolfenamic Acid 2  (cytosol)
   Genes: 1116019.3.2090_56.peg

168. N-(2-Hydroxymethyl-3-Chloro-4-Hydroxyphenyl)-Anthranilic Acid beta-glucuronidase
   Water + N-(2-Hydroxymethyl-3-Chloro-4-Hydroxyphenyl)-Anthranilic Acid → D-glucuronate + proton + Tolfenamic Acid 2A  (cytosol)
   Genes: 1116019.3.2090_56.peg

169. N-(2-Formyl-3-Chlorophenyl) Anthranilic Acid beta-glucuronidase
   Water + N-(2-Formyl-3-Chlorophenyl) Anthranilic Acid → D-glucuronate + proton + Tolfenamic Acid 3  (cytosol)
   Genes: 1116019.3.2090_56.peg

170. Tolfenamic Acid M4A beta-glucuronidase
   Water + Tolfenamic Acid M4A → D-glucuronate + proton + Tolfenamic Acid 1A  (cytosol)
   Genes: 1116019.3.2090_56.peg

171. N-(2-Methyl-3- Chloro-4-Hydroxyphenyl)-Anthranilic Acid beta-glucuronidase
   Water + N-(2-Methyl-3- Chloro-4-Hydroxyphenyl)-Anthranilic Acid → D-glucuronate + proton + Tolfenamic Acid 1A  (cytosol)
   Genes: 1116019.3.2090_56.peg

172. Tolfenamic Acid M5A beta-glucuronidase
   Water + Tolfenamic Acid M5A → D-glucuronate + Tolfenamic Acid 1B  (cytosol)
   Genes: 1116019.3.2090_56.peg

173. Tolfenamic Acid M5B beta-glucuronidase
   Water + Tolfenamic Acid M5B → D-glucuronate + N-(2-Methyl-3-Chloro-5-Hydroxyphenyl)-Anthranilic Acid  (cytosol)
   Genes: 1116019.3.2090_56.peg

174. N-(2-Methyl-3-Chloro-5-Hydroxyphenyl)-Anthranilic Acid beta-glucuronidase
   Water + N-(2-Methyl-3-Chloro-5-Hydroxyphenyl)-Anthranilic Acid → D-glucuronate + proton + Tolfenamic Acid 1B  (cytosol)
   Genes: 1116019.3.2090_56.peg

175. N-(2-Carboxy-3-Chlorophenyl)-Anthranilic Acid beta-glucuronidase
   Water + N-(2-Carboxy-3-Chlorophenyl)-Anthranilic Acid → D-glucuronate + proton + Tolfenamic Acid 4  (cytosol)
   Genes: 1116019.3.2090_56.peg

176. N-(2-Methyl-3-Chloro-4-Metoxyphenyl)-Anthranilic Acid beta-glucuronidase
   Water + N-(2-Methyl-3-Chloro-4-Metoxyphenyl)-Anthranilic Acid → D-glucuronate + proton + Tolfenamic Acid 1X  (cytosol)
   Genes: 1116019.3.2090_56.peg

177. Telmisartan Glucuronide beta-glucuronidase
   Water + Telmisartan Glucuronide → D-glucuronate + proton + Telmisartan  (cytosol)
   Genes: 1116019.3.2090_56.peg

178. Tolcapone N-Acetyl Amino Glucuronide beta-glucuronidase
   Water + Tolcapone N-Acetyl Amino Glucuronide → D-glucuronate + Tolcapone N-Acetyl Amino Metabolite  (cytosol)
   Genes: 1116019.3.2090_56.peg

179. Tolcapone Amine Glucuronide beta-glucuronidase
   Water + Tolcapone Amine Glucuronide → D-glucuronate + Tolcapone Amine Derivative  (cytosol)
   Genes: 1116019.3.2090_56.peg

180. Tolcapone 3-Beta-D-Glucuronide beta-glucuronidase
   Water + Tolcapone 3-Beta-D-Glucuronide → D-glucuronate + Tolcapone  (cytosol)
   Genes: 1116019.3.2090_56.peg

181. Tempol 1-O-Glucuronide And 4-O-Glucoside beta-glucuronidase
   Water + Tempol 1-O-Glucuronide And 4-O-Glucoside → D-glucuronate + proton + Tempol 4-O-Glucoside  (cytosol)
   Genes: 1116019.3.2090_56.peg

182. Tempol 4-O-Glucuronide beta-glucuronidase
   Water + Tempol 4-O-Glucuronide → D-glucuronate + proton + Tempol Hydroxylamine  (cytosol)
   Genes: 1116019.3.2090_56.peg

183. thiomethyl-sulphoxide-acetaminophen-glucuronide beta-glucuronidase
   Water + thiomethyl-sulphoxide-acetaminophen-glucuronide → D-glucuronate + thiomethyl-sulphoxide-conjugate-acetaminophen  (cytosol)
   Genes: 1116019.3.2090_56.peg

184. Eltrombopag M3 (Glucuronide Conjugate) beta-glucuronidase
   2 S-Adenosyl-L-homocysteine + Eltrombopag M3 (Glucuronide Conjugate) + 4 proton + 2 Nicotinamide adenine dinucleotide - reduced → 2 S-Adenosyl-L-methionine + D-glucuronate + 2 Nicotinamide adenine dinucleotide + Sb-611855 (Intermediate Of M3)  (cytosol)
   Genes: 1116019.3.2090_56.peg

185. glucuronide-conjugate of 3-methoxy-acetaminophen beta-glucuronidase
   S-Adenosyl-L-methionine + glucuronide-conjugate of 3-methoxy-acetaminophen + Water → 3-methoxy-acetaminophen + S-Adenosyl-L-homocysteine + D-glucuronate + proton  (cytosol)
   Genes: 1116019.3.2090_56.peg